gapfilled_cpd00220_c0 (C-CoMP-STC/GEM-mit1002): Inositol phosphate metabolism
Organism: an organism or community that the file does not name
3 reactions and 1 gene.
The model file names no subsystems; reactions are grouped by the subsystem or pathway that their identifiers have in BiGG, VMH, KEGG or MetaCyc, so a group may be only a fragment of its pathway.

1. 1D-myo-Inositol 1-phosphate phosphohydrolase, EC 3.1.3.25
   H2O + Inositol 1-phosphate → Phosphate + L-Inositol  (cytosol)
   Genes: 2709

2. 1D-myo-Inositol 4-phosphate phosphohydrolase, EC 3.1.3.25
   H2O + Inositol 4-phosphate → Phosphate + L-Inositol  (cytosol)
   Genes: 2709

3. 3D-(3,5/4)-Trihydroxycyclohexane-1,2-dione acylhydrolase (decyclizing), EC 3.7.1.-, 3.7.1.22
   H+ + 5-Deoxy glucuronic acid → H2O + DKDI  (cytosol)